Purine metabolism (IMP biosynthesis) in an organism or community that the file does not name
Subsystem of Aphid Buchnera Hamiltonella multi-compartment model (na423/Aphid_symbiosis), a genome-scale metabolic model of an organism or community that the file does not name. It holds 12 reactions and 11 genes.

- (S)-2-[5-Amino-1-(5-phospho-D-ribosyl)imidazole-4-carboxamido]succinate <=> 5-Amino-1-(5-Phospho-D-ribosyl)imidazole-4-carboxamide + Fumarate in the buchnera. APBCBUC_ADSL2r (EC 4.3.2.2), encoded by BU263.
- 10-Formyltetrahydrofolate + 5-Amino-1-(5-Phospho-D-ribosyl)imidazole-4-carboxamide <=> 5-Formamido-1-(5-phospho-D-ribosyl)imidazole-4-carboxamide + 5,6,7,8-Tetrahydrofolate in the buchnera. APBCBUC_AICART (EC 2.1.2.3), encoded by BU031.
- 5-Formamido-1-(5-phospho-D-ribosyl)imidazole-4-carboxamide <=> H2O + IMP in the buchnera. APBCBUC_IMPC (EC 3.5.4.10), encoded by BU031.
- (S)-2-[5-Amino-1-(5-phospho-D-ribosyl)imidazole-4-carboxamido]succinate <=> 5-Amino-1-(5-Phospho-D-ribosyl)imidazole-4-carboxamide + Fumarate in the aphid. APBCAPI_ADSL2r (EC 4.3.2.2), encoded by ACYPI007825 or ACYPI001812.
- 10-Formyltetrahydrofolate + 5-Amino-1-(5-Phospho-D-ribosyl)imidazole-4-carboxamide => 5-Formamido-1-(5-phospho-D-ribosyl)imidazole-4-carboxamide + 5,6,7,8-Tetrahydrofolate in the aphid. APBCAPI_AICART (EC 2.1.2.3), encoded by ACYPI008919.
- 5-Formamido-1-(5-phospho-D-ribosyl)imidazole-4-carboxamide => H2O + IMP in the aphid. APBCAPI_IMPC (EC 3.5.4.10), encoded by ACYPI008919.
- 5-amino-1-(5-phospho-D-ribosyl)imidazole + ATP + Bicarbonate => 5-phosphoribosyl-5-carboxyaminoimidazole + ADP + H+ + Phosphate in the hamiltonella. HAMIHAM_AIRC2 (EC 6.3.4.18), encoded by PROKKA_00877 and PROKKA_00878.
- 5-phosphoribosyl-5-carboxyaminoimidazole <=> 5-amino-1-(5-phospho-D-ribosyl)imidazole-4-carboxylate in the hamiltonella. HAMIHAM_AIRC3 (EC 5.4.99.18), encoded by PROKKA_00877 and PROKKA_00878.
- 5-amino-1-(5-phospho-D-ribosyl)imidazole-4-carboxylate + L-Aspartate + ATP => (S)-2-[5-Amino-1-(5-phospho-D-ribosyl)imidazole-4-carboxamido]succinate + ADP + H+ + Phosphate in the hamiltonella. HAMIHAM_PRASCSi (EC 6.3.2.6), encoded by PROKKA_00240 or PROKKA_00915.
- (S)-2-[5-Amino-1-(5-phospho-D-ribosyl)imidazole-4-carboxamido]succinate <=> 5-Amino-1-(5-Phospho-D-ribosyl)imidazole-4-carboxamide + Fumarate in the hamiltonella. HAMIHAM_ADSL2r (EC 4.3.2.2), encoded by PROKKA_00091.
- 10-Formyltetrahydrofolate + 5-Amino-1-(5-Phospho-D-ribosyl)imidazole-4-carboxamide <=> 5-Formamido-1-(5-phospho-D-ribosyl)imidazole-4-carboxamide + 5,6,7,8-Tetrahydrofolate in the hamiltonella. HAMIHAM_AICART (EC 2.1.2.3), encoded by PROKKA_01303.
- 5-Formamido-1-(5-phospho-D-ribosyl)imidazole-4-carboxamide <=> H2O + IMP in the hamiltonella. HAMIHAM_IMPC (EC 3.5.4.10), encoded by PROKKA_01303.

Genes: BU031, BU263, ACYPI008919, ACYPI007825, ACYPI001812, PROKKA_00877, PROKKA_00878, PROKKA_00240, PROKKA_00915, PROKKA_00091, PROKKA_01303